A KEGG organism pathway
Organism: Mycobacterium tuberculosis BT2 (Prokaryotes > Bacteria > Actinomycetota > Mycobacterium) (part 1 of 2)
The steps and any description are KEGG's general ones. This genome's genes are matched to them by orthology.

Reaction sequence 1
1) Cob(II)yrinate a,c diamide => Adenosyl cobyrinate a,c diamide. 2 ATP + 2 Cob(II)yrinate a,c diamide + [Reduced NADPH---hemoprotein reductase] <=> 2 Triphosphate + 2 Adenosyl cobyrinate a,c diamide + [Oxidized NADPH---hemoprotein reductase] (R12184, EC 2.5.1.17). Catalysed by cob(I)alamin adenosyltransferase: HKBT2_1401; cob(I)alamin adenosyltransferase: cobO (HKBT2_2997).
2) Adenosyl cobyrinate a,c diamide => Adenosyl cobyrinate hexaamide. Adenosyl cobyrinate a,c diamide + 4 L-Glutamine + 4 ATP + 4 H2O <=> Adenosyl cobyrinate hexaamide + 4 L-Glutamate + 4 Orthophosphate + 4 ADP (R05225, EC 6.3.5.10). Catalysed by adenosylcobyric acid synthase: cobQ1 (HKBT2_0272).
3) Adenosyl cobyrinate hexaamide => Adenosyl cobinamide. ATP + Adenosyl cobyrinate hexaamide + (R)-1-Aminopropan-2-ol <=> ADP + Orthophosphate + Adenosyl cobinamide (R07302, EC 6.3.1.10). Catalysed by adenosylcobinamide-phosphate synthase: cobD (HKBT2_2361).
4) Adenosyl cobinamide => Adenosyl cobinamide phosphate. Adenosyl cobinamide + ATP <=> Adenosyl cobinamide phosphate + ADP (R05221, EC 2.7.1.156). Catalysed by adenosylcobinamide kinase / adenosylcobinamide-phosphate guanylyltransferase: cobU (HKBT2_0271). Alternatively: Adenosyl cobinamide + GTP <=> Adenosyl cobinamide phosphate + GDP (R06558, EC 2.7.1.156). Catalysed by adenosylcobinamide kinase / adenosylcobinamide-phosphate guanylyltransferase: cobU.
  Alternative to steps 3-4: Adenosyl cobyrinate hexaamide => Adenosyl cobinamide phosphate. Adenosyl cobyrinate hexaamide + D-1-Aminopropan-2-ol O-phosphate + ATP <=> Adenosyl cobinamide phosphate + ADP + Orthophosphate (R06529, EC 6.3.1.10). Catalysed by adenosylcobinamide-phosphate synthase: cobD.
5) Adenosyl cobinamide phosphate => Adenosine-GDP-cobinamide. Adenosyl cobinamide phosphate + GTP <=> Adenosine-GDP-cobinamide + Diphosphate (R05222, EC 2.7.7.62). Catalysed by adenosylcobinamide kinase / adenosylcobinamide-phosphate guanylyltransferase: cobU.
6) New starting compound: Dimethylbenzimidazole => N1-(5-Phospho-alpha-D-ribosyl)-5,6-dimethylbenzimidazole. Nicotinate D-ribonucleotide + Dimethylbenzimidazole <=> Nicotinate + N1-(5-Phospho-alpha-D-ribosyl)-5,6-dimethylbenzimidazole + H+ (R04148, EC 2.4.2.21). Catalysed by nicotinate-nucleotide--dimethylbenzimidazole phosphoribosyltransferase: cobT (HKBT2_2329).
7) N1-(5-Phospho-alpha-D-ribosyl)-5,6-dimethylbenzimidazole => alpha-Ribazole. N1-(5-Phospho-alpha-D-ribosyl)-5,6-dimethylbenzimidazole + H2O <=> alpha-Ribazole + Orthophosphate (R04594, EC 3.1.3.73). Catalysed by ribonuclease H / adenosylcobalamin/alpha-ribazole phosphatase: HKBT2_2352.
8) Adenosine-GDP-cobinamide + alpha-Ribazole => Cobamide coenzyme. Cobamide coenzyme + GMP <=> Adenosine-GDP-cobinamide + alpha-Ribazole (R05223, EC 2.7.8.26). Catalysed by adenosylcobinamide-GDP ribazoletransferase: cobS (HKBT2_2330).

Reaction sequence 2
1) L-Glutamyl-tRNA(Glu) => (S)-4-Amino-5-oxopentanoate. L-Glutamyl-tRNA(Glu) + NADPH + H+ <=> (S)-4-Amino-5-oxopentanoate + tRNA(Glu) + NADP+ (R04109, EC 1.2.1.70). Catalysed by glutamyl-tRNA reductase: hemA (HKBT2_0531).
2) (S)-4-Amino-5-oxopentanoate => 5-Aminolevulinate. 5-Aminolevulinate <=> (S)-4-Amino-5-oxopentanoate (R02272, EC 5.4.3.8). Catalysed by glutamate-1-semialdehyde 2,1-aminomutase: hemL (HKBT2_0546).
3) 5-Aminolevulinate => Porphobilinogen. 2 5-Aminolevulinate <=> Porphobilinogen + 2 H2O (R00036, EC 4.2.1.24). Catalysed by porphobilinogen synthase: hemB (HKBT2_0534).
4) Porphobilinogen => Hydroxymethylbilane. 4 Porphobilinogen + H2O <=> Hydroxymethylbilane + 4 Ammonia (R00084, EC 2.5.1.61). Catalysed by hydroxymethylbilane synthase: HKBT2_0532.
5) Hydroxymethylbilane => Uroporphyrinogen III. Hydroxymethylbilane <=> Uroporphyrinogen III + H2O (R03165, EC 4.2.1.75). Catalysed by uroporphyrinogen-III synthase: HKBT2_0277; uroporphyrinogen III methyltransferase / synthase: hemD (HKBT2_0533).
6) Uroporphyrinogen III => Coproporphyrinogen III. Uroporphyrinogen III <=> Coproporphyrinogen III + 4 CO2 (R03197, EC 4.1.1.37). Catalysed by uroporphyrinogen decarboxylase: hemE (HKBT2_2824).
7) Coproporphyrinogen III => Coproporphyrin III. Coproporphyrinogen III + 3 Oxygen <=> Coproporphyrin III + 3 Hydrogen peroxide (R04178, EC 1.3.3.15). Catalysed by protoporphyrinogen/coproporphyrinogen III oxidase: hemY (HKBT2_2823).
8) Coproporphyrin III => Fe-coproporphyrin III. Fe-coproporphyrin III + 2 H+ <=> Coproporphyrin III + Fe2+ (R11329, EC 4.99.1.9). Catalysed by protoporphyrin/coproporphyrin ferrochelatase: hemH (HKBT2_1589).
9) Fe-coproporphyrin III => Heme. Fe-coproporphyrin III + 2 Hydrogen peroxide <=> Heme + 2 CO2 + 4 H2O (R11522, EC 1.3.98.5). Catalysed by hydrogen peroxide-dependent heme synthase: HKBT2_2822.

Reaction sequence 3
1) L-Glutamyl-tRNA(Glu) => (S)-4-Amino-5-oxopentanoate. Reaction R04109 (hemA), as in step 1 of reaction sequence 2.
2) (S)-4-Amino-5-oxopentanoate => 5-Aminolevulinate. Reaction R02272 (hemL), as in step 2 of reaction sequence 2.
3) 5-Aminolevulinate => Porphobilinogen. Reaction R00036 (hemB), as in step 3 of reaction sequence 2.
4) Porphobilinogen => Hydroxymethylbilane. Reaction R00084 (HKBT2_0532), as in step 4 of reaction sequence 2.
5) Hydroxymethylbilane => Uroporphyrinogen III. Reaction R03165 (HKBT2_0277, hemD), as in step 5 of reaction sequence 2.
6) Uroporphyrinogen III => Precorrin 2. 2 S-Adenosyl-L-methionine + Uroporphyrinogen III <=> 2 S-Adenosyl-L-homocysteine + Precorrin 2 (R03194, EC 2.1.1.107). Catalysed by uroporphyrin-III C-methyltransferase / precorrin-2 dehydrogenase / sirohydrochlorin ferrochelatase: cysG (HKBT2_2995); uroporphyrinogen III methyltransferase / synthase: hemD.
7) Precorrin 2 => Sirohydrochlorin. Precorrin 2 + NAD+ <=> Sirohydrochlorin + NADH + H+ (R03947, EC 1.3.1.76). Catalysed by uroporphyrin-III C-methyltransferase / precorrin-2 dehydrogenase / sirohydrochlorin ferrochelatase: cysG.
8) Sirohydrochlorin => Siroheme. Siroheme + 2 H+ <=> Fe2+ + Sirohydrochlorin (R02864, EC 4.99.1.4). Catalysed by uroporphyrin-III C-methyltransferase / precorrin-2 dehydrogenase / sirohydrochlorin ferrochelatase: cysG.

Reaction sequence 4
1) UMP <=> UDP. ATP + UMP <=> ADP + UDP (R00158, EC 2.7.4.22). Catalysed by uridylate kinase: pyrH (HKBT2_3033).
2) UDP <=> UTP. ATP + UDP <=> ADP + UTP (R00156, EC 2.7.4.6). Catalysed by nucleoside-diphosphate kinase: ndk (HKBT2_2587).
3) UTP => CTP. ATP + UTP + Ammonia <=> ADP + Orthophosphate + CTP (R00571, EC 6.3.4.2). Catalysed by CTP synthase: pyrG (HKBT2_1797). Alternatively: ATP + UTP + L-Glutamine + H2O <=> ADP + Orthophosphate + CTP + L-Glutamate (R00573, EC 6.3.4.2). Catalysed by CTP synthase: pyrG.
4) CTP <=> CDP. ATP + CDP <=> ADP + CTP (R00570, EC 2.7.4.6). Catalysed by nucleoside-diphosphate kinase: ndk.

Reaction sequence 5
1) L-Aspartate => Iminoaspartate. L-Aspartate + Oxygen <=> Iminoaspartate + Hydrogen peroxide (R00481, EC 1.4.3.16). Catalysed by L-aspartate oxidase: nadB (HKBT2_1690).
2) Iminoaspartate => Quinolinate. Quinolinate + 2 H2O + Orthophosphate <=> Iminoaspartate + Glycerone phosphate (R04292, EC 2.5.1.72). Catalysed by quinolinate synthase: nadA (HKBT2_1689).
3) Quinolinate => Nicotinate D-ribonucleotide. Nicotinate D-ribonucleotide + Diphosphate + CO2 <=> Quinolinate + 5-Phospho-alpha-D-ribose 1-diphosphate (R03348, EC 2.4.2.19). Catalysed by nicotinate-nucleotide pyrophosphorylase (carboxylating): nadC (HKBT2_1691).
4) Nicotinate D-ribonucleotide => Deamino-NAD+. ATP + Nicotinate D-ribonucleotide <=> Diphosphate + Deamino-NAD+ (R03005, EC 2.7.7.18). Catalysed by nicotinate-nucleotide adenylyltransferase: nadD (HKBT2_2559).
5) Deamino-NAD+ => NAD+. ATP + Deamino-NAD+ + L-Glutamine + H2O <=> AMP + Diphosphate + NAD+ + L-Glutamate (R00257, EC 6.3.5.1). Catalysed by NAD+ synthase (glutamine-hydrolysing): nadE (HKBT2_2580).

Reaction sequence 6
1) L-Valine <=> 3-Methyl-2-oxobutanoic acid. L-Valine + 2-Oxoglutarate <=> 3-Methyl-2-oxobutanoic acid + L-Glutamate (R01214, EC 2.6.1.42). Catalysed by branched-chain amino acid aminotransferase: ilvE (HKBT2_2332).
2) 3-Methyl-2-oxobutanoic acid => 2-Dehydropantoate. 5,10-Methylenetetrahydrofolate + 3-Methyl-2-oxobutanoic acid + H2O <=> Tetrahydrofolate + 2-Dehydropantoate (R01226, EC 2.1.2.11). Catalysed by 3-methyl-2-oxobutanoate hydroxymethyltransferase: panB (HKBT2_2349).
3) 2-Dehydropantoate => (R)-Pantoate. (R)-Pantoate + NADP+ <=> 2-Dehydropantoate + NADPH + H+ (R02472, EC 1.1.1.169). Catalysed by 2-dehydropantoate 2-reductase: HKBT2_2718.
4) New starting compound: L-Aspartate => beta-Alanine. L-Aspartate <=> beta-Alanine + CO2 (R00489, EC 4.1.1.11). Catalysed by aspartate 1-decarboxylase: panD (HKBT2_3811).
5) (R)-Pantoate + beta-Alanine => Pantothenate. ATP + (R)-Pantoate + beta-Alanine <=> AMP + Diphosphate + Pantothenate (R02473, EC 6.3.2.1). Catalysed by pantoate--beta-alanine ligase: panC (HKBT2_3812).

Reaction sequence 7
1) Pantothenate => D-4'-Phosphopantothenate. ATP + Pantothenate <=> ADP + D-4'-Phosphopantothenate (R03018, EC 2.7.1.33). Catalysed by type I pantothenate kinase: coaA (HKBT2_1163); type III pantothenate kinase: HKBT2_3810.
2) D-4'-Phosphopantothenate => (R)-4'-Phosphopantothenoyl-L-cysteine. CTP + D-4'-Phosphopantothenate + L-Cysteine <=> CMP + Diphosphate + (R)-4'-Phosphopantothenoyl-L-cysteine (R04231, EC 6.3.2.5). Catalysed by phosphopantothenoylcysteine decarboxylase / phosphopantothenate---cysteine ligase: dfp (HKBT2_1488).
3) (R)-4'-Phosphopantothenoyl-L-cysteine => Pantetheine 4'-phosphate. (R)-4'-Phosphopantothenoyl-L-cysteine <=> Pantetheine 4'-phosphate + CO2 (R03269, EC 4.1.1.36). Catalysed by phosphopantothenoylcysteine decarboxylase / phosphopantothenate---cysteine ligase: dfp.
4) Pantetheine 4'-phosphate => Dephospho-CoA. ATP + Pantetheine 4'-phosphate <=> Diphosphate + Dephospho-CoA (R03035, EC 2.7.7.3). Catalysed by pantetheine-phosphate adenylyltransferase: coaD (HKBT2_3119).
5) Dephospho-CoA => CoA. ATP + Dephospho-CoA <=> ADP + CoA (R00130, EC 2.7.1.24). Catalysed by dephospho-CoA kinase: coaE (HKBT2_1727).

Reaction sequence 8
1) Pimeloyl-[acyl-carrier protein] => 8-Amino-7-oxononanoate. Pimeloyl-[acyl-carrier protein] + L-Alanine <=> 8-Amino-7-oxononanoate + Acyl-carrier protein + CO2 (R10124, EC 2.3.1.47). Catalysed by 8-amino-7-oxononanoate synthase: bioF2 (HKBT2_0037), HKBT2_1679.
2) New starting compound: Pimeloyl-CoA => 8-Amino-7-oxononanoate. Pimeloyl-CoA + L-Alanine <=> 8-Amino-7-oxononanoate + CoA + CO2 (R03210, EC 2.3.1.47). Catalysed by 8-amino-7-oxononanoate synthase: bioF2, HKBT2_1679.
3) 8-Amino-7-oxononanoate => 7,8-Diaminononanoate. S-Adenosyl-L-methionine + 8-Amino-7-oxononanoate <=> S-Adenosyl-4-methylthio-2-oxobutanoate + 7,8-Diaminononanoate (R03231, EC 2.6.1.62). Catalysed by adenosylmethionine---8-amino-7-oxononanoate aminotransferase: bioA (HKBT2_1678).
4) 7,8-Diaminononanoate => Dethiobiotin. ATP + 7,8-Diaminononanoate + CO2 <=> ADP + Orthophosphate + Dethiobiotin (R03182, EC 6.3.3.3). Catalysed by dethiobiotin synthetase: bioD (HKBT2_1680).
5) Dethiobiotin => Biotin. Dethiobiotin + Sulfur donor + 2 S-Adenosyl-L-methionine + 2 e- + 2 H+ <=> Biotin + 2 L-Methionine + 2 5'-Deoxyadenosine (R01078, EC 2.8.1.6). Catalysed by biotin synthase: bioB (HKBT2_1684).

Reaction sequence 9
1) IMP => N6-(1,2-Dicarboxyethyl)-AMP. GTP + IMP + L-Aspartate <=> GDP + Orthophosphate + N6-(1,2-Dicarboxyethyl)-AMP (R01135, EC 6.3.4.4). Catalysed by adenylosuccinate synthase: purA (HKBT2_0373).
2) N6-(1,2-Dicarboxyethyl)-AMP => AMP. N6-(1,2-Dicarboxyethyl)-AMP <=> Fumarate + AMP (R01083, EC 4.3.2.2). Catalysed by adenylosuccinate lyase: purB (HKBT2_0817).
3) AMP => ADP. ATP + AMP <=> 2 ADP (R00127, EC 2.7.4.3). Catalysed by adenylate kinase: adk (HKBT2_0770).
4) ADP => ATP. ATP + NDP <=> ADP + Nucleoside triphosphate (R00331, EC 2.7.4.6). Catalysed by nucleoside-diphosphate kinase: ndk.

Reaction sequence 10
1) Octanoyl-[acp] => [Lipoyl-carrier protein E2]-N6-octanoyl-L-lysine. Octanoyl-[acp] + Lipoyl-carrier protein E2 <=> [Lipoyl-carrier protein E2]-N6-octanoyl-L-lysine + Acyl-carrier protein (R12427, EC 2.3.1.181). Catalysed by lipoyl(octanoyl) transferase: lipB (HKBT2_2339).
2) [Lipoyl-carrier protein E2]-N6-octanoyl-L-lysine => Enzyme N6-(dihydrolipoyl)lysine. [Lipoyl-carrier protein E2]-N6-octanoyl-L-lysine + [Fe-S] cluster scaffold protein carrying a [4Fe-4S]2+ cluster + 2 S-Adenosyl-L-methionine + 2 Reduced [2Fe-2S] ferredoxin + 8 H+ <=> Enzyme N6-(dihydrolipoyl)lysine + [Fe-S] cluster scaffold protein + 2 Hydrogen sulfide + 4 Fe2+ + 2 L-Methionine + 2 5'-Deoxyadenosine + 2 Oxidized [2Fe-2S] ferredoxin (R12423, EC 2.8.1.8). Catalysed by lipoyl synthase: lipA (HKBT2_2340).
3) From the substrate of step 1: Octanoyl-[acp] => [Glycine cleavage system H]-N6-octanoyl-L-lysine. Octanoyl-[acp] + Glycine cleavage system H <=> [Glycine cleavage system H]-N6-octanoyl-L-lysine + Acyl-carrier protein (R12428, EC 2.3.1.181). Catalysed by lipoyl(octanoyl) transferase: lipB.
4) [Glycine cleavage system H]-N6-octanoyl-L-lysine => Dihydrolipoylprotein. [Glycine cleavage system H]-N6-octanoyl-L-lysine + [Fe-S] cluster scaffold protein carrying a [4Fe-4S]2+ cluster + 2 S-Adenosyl-L-methionine + 2 Reduced [2Fe-2S] ferredoxin + 8 H+ <=> Dihydrolipoylprotein + [Fe-S] cluster scaffold protein + 2 Hydrogen sulfide + 4 Fe2+ + 2 L-Methionine + 2 5'-Deoxyadenosine + 2 Oxidized [2Fe-2S] ferredoxin (R12424, EC 2.8.1.8). Catalysed by lipoyl synthase: lipA.

Reaction sequence 11 (genes listed for only part of it)
1) Uroporphyrinogen III => Precorrin 2. Reaction R03194 (cysG, hemD), as in step 6 of reaction sequence 3.
2) Precorrin 2 => Precorrin 3A. S-Adenosyl-L-methionine + Precorrin 2 <=> S-Adenosyl-L-homocysteine + Precorrin 3A + H+ (R03948, EC 2.1.1.130). Catalysed by precorrin-2 C20-methyltransferase / precorrin-3B C17-methyltransferase: cobI (HKBT2_2182).
3) Precorrin 3A => Precorrin 3B. Precorrin 3A + Oxygen + NADH + H+ <=> Precorrin 3B + NAD+ + H2O (R05217, EC 1.14.13.83). Catalysed by precorrin-3B synthase: cobG (HKBT2_2180).
4) Precorrin 3B => Precorrin 4. S-Adenosyl-L-methionine + Precorrin 3B <=> S-Adenosyl-L-homocysteine + Precorrin 4 (R05180, EC 2.1.1.131). Catalysed by precorrin-2 C20-methyltransferase / precorrin-3B C17-methyltransferase: cobI.
5) Precorrin 4 => Precorrin 5. S-Adenosyl-L-methionine + Precorrin 4 <=> S-Adenosyl-L-homocysteine + Precorrin 5 (R05181, EC 2.1.1.133). Catalysed by precorrin-4/cobalt-precorrin-4 C11-methyltransferase: cobM (HKBT2_2187).
6) Precorrin 5 => Precorrin 6X. Reaction R05219. No gene is listed for this step.
7) Precorrin 6X => Precorrin 6Y. Precorrin 6Y + NADP+ <=> Precorrin 6X + NADPH + H+ (R05150, EC 1.3.1.54). Catalysed by precorrin-6A/cobalt-precorrin-6A reductase: cobK (HKBT2_2186).
8) Precorrin 6Y => Precorrin 8X. 2 S-Adenosyl-L-methionine + Precorrin 6Y <=> 2 S-Adenosyl-L-homocysteine + Precorrin 8X + CO2 (R05149, EC 2.1.1.132). Catalysed by precorrin-6B C5,15-methyltransferase / cobalt-precorrin-6B C5,C15-methyltransferase: cobL (HKBT2_2188).
9) Precorrin 8X <=> Hydrogenobyrinate (R05177, EC 5.4.99.61). Catalysed by precorrin-8X/cobalt-precorrin-8 methylmutase: cobH (HKBT2_2181).
10) Hydrogenobyrinate => Hydrogenobyrinate a,c diamide. Hydrogenobyrinate + 2 L-Glutamine + 2 ATP + 2 H2O <=> Hydrogenobyrinate a,c diamide + 2 Orthophosphate + 2 L-Glutamate + 2 ADP (R05224, EC 6.3.5.9). Catalysed by cobyrinic acid a,c-diamide synthase: cobB (HKBT2_2996).
11) Hydrogenobyrinate a,c diamide => Cob(II)yrinate a,c diamide. Hydrogenobyrinate a,c diamide + Cobalt ion + ATP + H2O <=> Cob(II)yrinate a,c diamide + Orthophosphate + ADP + H+ (R05227, EC 6.6.1.2). Catalysed by cobaltochelatase CobN: cobN (HKBT2_2177).

Reaction sequence 12 (genes listed for only part of it)
1) L-Glutamate => L-Glutamyl-tRNA(Glu). tRNA(Glu) + L-Glutamate + ATP <=> L-Glutamyl-tRNA(Glu) + Diphosphate + AMP (R05578, EC 6.1.1.17). Catalysed by glutamyl-tRNA synthetase: gltX (HKBT2_3147).
2) L-Glutamyl-tRNA(Glu) => (S)-4-Amino-5-oxopentanoate. Reaction R04109 (hemA), as in step 1 of reaction sequence 2.
3) (S)-4-Amino-5-oxopentanoate => 5-Aminolevulinate. Reaction R02272 (hemL), as in step 2 of reaction sequence 2.
4) 5-Aminolevulinate => Porphobilinogen. Reaction R00036 (hemB), as in step 3 of reaction sequence 2.
5) Porphobilinogen => Hydroxymethylbilane. Reaction R00084 (HKBT2_0532), as in step 4 of reaction sequence 2.
6) Hydroxymethylbilane => Uroporphyrinogen III. Reaction R03165 (HKBT2_0277, hemD), as in step 5 of reaction sequence 2.
7) Uroporphyrinogen III => Coproporphyrinogen III. Reaction R03197 (hemE), as in step 6 of reaction sequence 2.
8) Coproporphyrinogen III => Protoporphyrinogen IX. Reaction R03220 or R06895. No gene is listed for this step.
9) Protoporphyrinogen IX => Protoporphyrin. Protoporphyrinogen IX + 3 Oxygen <=> Protoporphyrin + 3 Hydrogen peroxide (R03222, EC 1.3.3.4). Catalysed by protoporphyrinogen/coproporphyrinogen III oxidase: hemY.
10) Protoporphyrin => Heme. Protoporphyrin + Fe2+ <=> Heme + 2 H+ (R00310, EC 4.98.1.1). Catalysed by protoporphyrin/coproporphyrin ferrochelatase: hemH.

Reaction sequence 13 (genes listed for only part of it)
1) GTP => 2,5-Diamino-6-(5-phospho-D-ribosylamino)pyrimidin-4(3H)-one. GTP + 4 H2O <=> Formate + 2,5-Diamino-6-(5-phospho-D-ribosylamino)pyrimidin-4(3H)-one + 2 Orthophosphate (R00425, EC 3.5.4.25). Catalysed by 3,4-dihydroxy 2-butanone 4-phosphate synthase / GTP cyclohydrolase II: ribA2 (HKBT2_1512), ribA1 (HKBT2_2035).
2) 2,5-Diamino-6-(5-phospho-D-ribosylamino)pyrimidin-4(3H)-one => 5-Amino-6-(5'-phosphoribosylamino)uracil. 2,5-Diamino-6-(5-phospho-D-ribosylamino)pyrimidin-4(3H)-one + H2O <=> 5-Amino-6-(5'-phosphoribosylamino)uracil + Ammonia (R03459, EC 3.5.4.26). Catalysed by diaminohydroxyphosphoribosylaminopyrimidine deaminase / 5-amino-6-(5-phosphoribosylamino)uracil reductase: ribG (HKBT2_1506).
3) 5-Amino-6-(5'-phosphoribosylamino)uracil => 5-Amino-6-(5'-phospho-D-ribitylamino)uracil. 5-Amino-6-(5'-phospho-D-ribitylamino)uracil + NADP+ <=> 5-Amino-6-(5'-phosphoribosylamino)uracil + NADPH + H+ (R03458, EC 1.1.1.193). Catalysed by diaminohydroxyphosphoribosylaminopyrimidine deaminase / 5-amino-6-(5-phosphoribosylamino)uracil reductase: ribG.
4) 5-Amino-6-(5'-phospho-D-ribitylamino)uracil => 5-Amino-6-(1-D-ribitylamino)uracil. Reaction R07280. No gene is listed for this step.
5) New starting compound: D-Ribulose 5-phosphate => L-3,4-Dihydroxybutan-2-one 4-phosphate. D-Ribulose 5-phosphate <=> L-3,4-Dihydroxybutan-2-one 4-phosphate + Formate (R07281, EC 4.1.99.12). Catalysed by 3,4-dihydroxy 2-butanone 4-phosphate synthase / GTP cyclohydrolase II: ribA2, ribA1.
6) 5-Amino-6-(1-D-ribitylamino)uracil + L-3,4-Dihydroxybutan-2-one 4-phosphate => 6,7-Dimethyl-8-(D-ribityl)lumazine. 5-Amino-6-(1-D-ribitylamino)uracil + L-3,4-Dihydroxybutan-2-one 4-phosphate <=> 6,7-Dimethyl-8-(D-ribityl)lumazine + 2 H2O + Orthophosphate (R04457, EC 2.5.1.78). Catalysed by 6,7-dimethyl-8-ribityllumazine synthase: HKBT2_1513.
7) 6,7-Dimethyl-8-(D-ribityl)lumazine => Riboflavin. 2 6,7-Dimethyl-8-(D-ribityl)lumazine <=> Riboflavin + 5-Amino-6-(1-D-ribitylamino)uracil (R00066, EC 2.5.1.9). Catalysed by riboflavin synthase: ribC (HKBT2_1509).
8) Riboflavin => FMN. ATP + Riboflavin <=> ADP + FMN (R00549, EC 2.7.1.26). Catalysed by riboflavin kinase / FMN adenylyltransferase: ribF (HKBT2_2935).
9) FMN => FAD. ATP + FMN <=> Diphosphate + FAD (R00161, EC 2.7.7.2). Catalysed by riboflavin kinase / FMN adenylyltransferase: ribF.

Reaction sequence 14 (genes listed for only part of it)
1) Chorismate <=> Isochorismate. Reaction R01717. No gene is listed for this step.
2) Isochorismate => 2-Succinyl-5-enolpyruvyl-6-hydroxy-3-cyclohexene-1-carboxylate. Isochorismate + 2-Oxoglutarate <=> 2-Succinyl-5-enolpyruvyl-6-hydroxy-3-cyclohexene-1-carboxylate + CO2 (R08165, EC 2.2.1.9). Catalysed by 2-succinyl-5-enolpyruvyl-6-hydroxy-3-cyclohexene-1-carboxylate synthase: menD (HKBT2_0579).
3) 2-Succinyl-5-enolpyruvyl-6-hydroxy-3-cyclohexene-1-carboxylate => (1R,6R)-6-Hydroxy-2-succinylcyclohexa-2,4-diene-1-carboxylate. Reaction R08166. No gene is listed for this step.

Name of this pathway: Biosynthesis of cofactors - Mycobacterium tuberculosis BT2
KEGG pathway mtuu01240
Class: Pathway map
